# Microbial metabolism in diverse environments - Candida tropicalis
KEGG pathway ctp01120
Organism: Candida tropicalis (Eukaryotes > Fungi > Ascomycetes > Pichiomycetes)
The steps and any description are KEGG's general ones. This genome's genes are matched to them by orthology.
Class: Pathway map

Pentose phosphate pathway (Pentose phosphate cycle) (module M00004, complete in this genome):
Step 1: beta-D-Glucose 6-phosphate <=> D-Glucono-1,5-lactone 6-phosphate. beta-D-Glucose 6-phosphate + NADP+ <=> D-Glucono-1,5-lactone 6-phosphate + NADPH + H+ (R02736, EC 1.1.1.363, 1.1.1.49). Catalysed by glucose-6-phosphate 1-dehydrogenase: CTRG_03250. Alternatively: beta-D-Glucose 6-phosphate + NAD+ <=> D-Glucono-1,5-lactone 6-phosphate + NADH + H+ (R10907, EC 1.1.1.363). Catalysed by glucose-6-phosphate 1-dehydrogenase: CTRG_03250.
Step 2: D-Glucono-1,5-lactone 6-phosphate <=> 6-Phospho-D-gluconate. D-Glucono-1,5-lactone 6-phosphate + H2O <=> 6-Phospho-D-gluconate (R02035, EC 3.1.1.31). Catalysed by 6-phosphogluconolactonase: CTRG_00665, CTRG_02095.
Step 3: 6-Phospho-D-gluconate <=> D-Ribulose 5-phosphate. 6-Phospho-D-gluconate + NADP+ <=> D-Ribulose 5-phosphate + CO2 + NADPH + H+ (R01528, EC 1.1.1.44). Catalysed by 6-phosphogluconate dehydrogenase: CTRG_03660. Alternatively: 6-Phospho-D-gluconate + NAD+ <=> D-Ribulose 5-phosphate + CO2 + NADH + H+ (R10221, EC 1.1.1.343). Catalysed by 6-phosphogluconate dehydrogenase: CTRG_03660.
Step 4: D-Ribulose 5-phosphate <=> D-Xylulose 5-phosphate (R01529, EC 5.1.3.1). Catalysed by ribulose-phosphate 3-epimerase: CTRG_04945.
Step 5: From the product of step 3: D-Ribulose 5-phosphate <=> D-Ribose 5-phosphate. D-Ribose 5-phosphate <=> D-Ribulose 5-phosphate (R01056, EC 5.3.1.6). Catalysed by ribose 5-phosphate isomerase A: CTRG_02166.
Step 6: D-Ribose 5-phosphate + D-Xylulose 5-phosphate <=> Sedoheptulose 7-phosphate + D-Glyceraldehyde 3-phosphate. Sedoheptulose 7-phosphate + D-Glyceraldehyde 3-phosphate <=> D-Ribose 5-phosphate + D-Xylulose 5-phosphate (R01641, EC 2.2.1.1). Catalysed by transketolase: CTRG_03172.
Step 7: Sedoheptulose 7-phosphate + D-Glyceraldehyde 3-phosphate <=> D-Erythrose 4-phosphate + D-Fructose 6-phosphate (R08575, EC 2.2.1.2). Catalysed by transaldolase: CTRG_00726.
Step 8: D-Erythrose 4-phosphate + D-Xylulose 5-phosphate <=> D-Fructose 6-phosphate + D-Glyceraldehyde 3-phosphate. D-Fructose 6-phosphate + D-Glyceraldehyde 3-phosphate <=> D-Erythrose 4-phosphate + D-Xylulose 5-phosphate (R01067, EC 2.2.1.1). Catalysed by transketolase: CTRG_03172.
Step 9: D-Fructose 6-phosphate <=> alpha-D-Glucose 6-phosphate. alpha-D-Glucose 6-phosphate <=> D-Fructose 6-phosphate (R13199, EC 5.3.1.9). Catalysed by glucose-6-phosphate isomerase: CTRG_00601.
Step 10: alpha-D-Glucose 6-phosphate <=> beta-D-Glucose 6-phosphate (R02739, EC 5.1.3.15, 5.3.1.9). Catalysed by glucose-6-phosphate 1-epimerase: CTRG_05375; glucose-6-phosphate isomerase: CTRG_00601.

Assimilatory sulfate reduction, sulfate => H2S (module M00176, complete in this genome):
Step 1: Sulfate <=> Adenylyl sulfate. ATP + Sulfate <=> Diphosphate + Adenylyl sulfate (R00529, EC 2.7.7.4). Catalysed by sulfate adenylyltransferase: CTRG_03661.
Step 2: Adenylyl sulfate <=> 3'-Phosphoadenylyl sulfate. ATP + Adenylyl sulfate <=> ADP + 3'-Phosphoadenylyl sulfate (R00509, EC 2.7.1.25). Catalysed by adenylylsulfate kinase: CTRG_05262.
Step 3: 3'-Phosphoadenylyl sulfate <=> Sulfite. Thioredoxin + 3'-Phosphoadenylyl sulfate <=> Thioredoxin disulfide + Sulfite + Adenosine 3',5'-bisphosphate (R02021, EC 1.8.4.8). Catalysed by phosphoadenosine phosphosulfate reductase: CTRG_03759.
Step 4: Sulfite <=> Hydrogen sulfide. Hydrogen sulfide + 3 NADP+ + 3 H2O <=> Sulfite + 3 NADPH + 3 H+ (R00858, EC 1.8.1.2). Catalysed by sulfite reductase (NADPH) flavoprotein alpha-component: CTRG_01925; sulfite reductase (NADPH) hemoprotein beta-component: CTRG_01492, CTRG_01493.

Reductive pentose phosphate cycle (Calvin cycle) (module M00165, partly present):
Step 1: CO2 + D-Ribulose 1,5-bisphosphate <=> 3-Phospho-D-glycerate. Reaction R00024. No gene is listed for this step.
Step 2: 3-Phospho-D-glycerate <=> 3-Phospho-D-glyceroyl phosphate. ATP + 3-Phospho-D-glycerate <=> ADP + 3-Phospho-D-glyceroyl phosphate (R01512, EC 2.7.2.3). Catalysed by phosphoglycerate kinase: CTRG_02937.
Step 3: 3-Phospho-D-glyceroyl phosphate <=> D-Glyceraldehyde 3-phosphate. D-Glyceraldehyde 3-phosphate + Orthophosphate + NAD+ <=> 3-Phospho-D-glyceroyl phosphate + NADH + H+ (R01061, EC 1.2.1.12). Catalysed by glyceraldehyde 3-phosphate dehydrogenase (phosphorylating): CTRG_05666.
Step 4: D-Glyceraldehyde 3-phosphate <=> Glycerone phosphate (R01015, EC 5.3.1.1). Catalysed by triosephosphate isomerase (TIM): CTRG_05608.
Step 5: D-Glyceraldehyde 3-phosphate + Glycerone phosphate <=> D-Fructose 1,6-bisphosphate. D-Fructose 1,6-bisphosphate <=> Glycerone phosphate + D-Glyceraldehyde 3-phosphate (R01068, EC 4.1.2.13). Catalysed by fructose-bisphosphate aldolase, class II: CTRG_00211.
Step 6: D-Fructose 1,6-bisphosphate <=> D-Fructose 6-phosphate. D-Fructose 1,6-bisphosphate + H2O <=> D-Fructose 6-phosphate + Orthophosphate (R00762, EC 3.1.3.11). Catalysed by fructose-1,6-bisphosphatase I: CTRG_05570.
Step 7: D-Fructose 6-phosphate + D-Glyceraldehyde 3-phosphate <=> D-Erythrose 4-phosphate + D-Xylulose 5-phosphate. Reaction R01067 (CTRG_03172), as in step 8 of module M00004.
Step 8: D-Erythrose 4-phosphate + Glycerone phosphate <=> Sedoheptulose 1,7-bisphosphate. Sedoheptulose 1,7-bisphosphate <=> Glycerone phosphate + D-Erythrose 4-phosphate (R01829, EC 4.1.2.13). Catalysed by fructose-bisphosphate aldolase, class II: CTRG_00211.
Step 9: From the product of step 7: D-Erythrose 4-phosphate + D-Fructose 6-phosphate <=> Sedoheptulose 7-phosphate + D-Glyceraldehyde 3-phosphate. Reaction R08575 (CTRG_00726), as in step 7 of module M00004.
Step 10: From the product of step 8: Sedoheptulose 1,7-bisphosphate <=> Sedoheptulose 7-phosphate. Reaction R01845. No gene is listed for this step.
Step 11: Sedoheptulose 7-phosphate + D-Glyceraldehyde 3-phosphate <=> D-Ribose 5-phosphate + D-Xylulose 5-phosphate. Reaction R01641 (CTRG_03172), as in step 6 of module M00004.
Step 12: D-Ribose 5-phosphate <=> D-Ribulose 5-phosphate. Reaction R01056 (CTRG_02166), as in step 5 of module M00004.
Step 13: From the product of step 11: D-Xylulose 5-phosphate <=> D-Ribulose 5-phosphate. Reaction R01529 (CTRG_04945), as in step 4 of module M00004.
Step 14: D-Ribulose 5-phosphate <=> D-Ribulose 1,5-bisphosphate. Reaction R01523. No gene is listed for this step.

C4-dicarboxylic acid cycle, phosphoenolpyruvate carboxykinase type (module M00170, partly present):
Step 1: Phosphoenolpyruvate <=> Oxaloacetate. Reaction R00345. No gene is listed for this step.
Step 2: Oxaloacetate <=> L-Aspartate. L-Aspartate + 2-Oxoglutarate <=> Oxaloacetate + L-Glutamate (R00355, EC 2.6.1.1). Catalysed by aspartate aminotransferase, cytoplasmic: CTRG_00179, CTRG_02668; aspartate aminotransferase, mitochondrial: CTRG_01484.
Step 3: L-Aspartate <=> Oxaloacetate. Reaction R00355 (CTRG_00179, CTRG_02668, CTRG_01484), as in step 2 of module M00170.
Step 4: Oxaloacetate <=> Phosphoenolpyruvate. ATP + Oxaloacetate <=> ADP + Phosphoenolpyruvate + CO2 (R00341, EC 4.1.1.49). Catalysed by phosphoenolpyruvate carboxykinase (ATP): CTRG_01062.

Further reactions:
- Acetyl-CoA <=> Malonyl-CoA. ATP + Acetyl-CoA + HCO3- <=> ADP + Orthophosphate + Malonyl-CoA (R00742, EC 6.4.1.2). Catalysed by acetyl-CoA carboxylase / biotin carboxylase 1: CTRG_01007.
- Succinate <=> Fumarate. Quinone + Succinate <=> Hydroquinone + Fumarate (R02164, EC 1.3.5.1). Catalysed by succinate dehydrogenase (ubiquinone) flavoprotein subunit: CTRG_03795, CTRG_04515; succinate dehydrogenase (ubiquinone) iron-sulfur subunit: CTRG_00535; succinate dehydrogenase (ubiquinone) cytochrome b560 subunit: CTRG_01263; succinate dehydrogenase (ubiquinone) membrane anchor subunit: CTRG_04772, CTRG_06134.
- Fumarate <=> (S)-Malate. (S)-Malate <=> Fumarate + H2O (R01082, EC 4.2.1.2). Catalysed by fumarate hydratase, class II: CTRG_05589.
- Acetoacetyl-CoA <=> Acetyl-CoA. 2 Acetyl-CoA <=> CoA + Acetoacetyl-CoA (R00238, EC 2.3.1.9). Catalysed by acetyl-CoA C-acetyltransferase: CTRG_01584.
- Pyruvate <=> Oxaloacetate. ATP + Pyruvate + HCO3- <=> ADP + Orthophosphate + Oxaloacetate (R00344, EC 6.4.1.1). Catalysed by pyruvate carboxylase: CTRG_00259.
- Oxaloacetate <=> (S)-Malate. (S)-Malate + NAD+ <=> Oxaloacetate + NADH + H+ (R00342, EC 1.1.1.37). Catalysed by malate dehydrogenase: CTRG_00226, CTRG_01021, CTRG_02024.
- 2-Oxoglutarate <=> Isocitrate. Isocitrate + NADP+ <=> 2-Oxoglutarate + CO2 + NADPH + H+ (R00267, EC 1.1.1.42). Catalysed by isocitrate dehydrogenase: CTRG_00909, CTRG_01521.
- Isocitrate <=> cis-Aconitate. Isocitrate <=> cis-Aconitate + H2O (R01900, EC 4.2.1.3). Catalysed by aconitate hydratase: CTRG_03051.
- cis-Aconitate <=> Citrate. Citrate <=> cis-Aconitate + H2O (R01325, EC 4.2.1.3). Catalysed by aconitate hydratase: CTRG_03051.
- 2-Oxoglutarate + Acetyl-CoA <=> (R)-2-Hydroxybutane-1,2,4-tricarboxylate. Acetyl-CoA + H2O + 2-Oxoglutarate <=> (R)-2-Hydroxybutane-1,2,4-tricarboxylate + CoA (R00271, EC 2.3.3.14). Catalysed by homocitrate synthase: CTRG_01594, CTRG_04686.
- (R)-2-Hydroxybutane-1,2,4-tricarboxylate <=> (Z)-But-1-ene-1,2,4-tricarboxylate. (R)-2-Hydroxybutane-1,2,4-tricarboxylate <=> (Z)-But-1-ene-1,2,4-tricarboxylate + H2O (R03444, EC 4.2.1.-). Catalysed by homoaconitase: CTRG_00642.
- (Z)-But-1-ene-1,2,4-tricarboxylate <=> Homoisocitrate. Homoisocitrate <=> (Z)-But-1-ene-1,2,4-tricarboxylate + H2O (R04371, EC 4.2.1.36). Catalysed by homoaconitate hydratase: CTRG_03911.
- Homoisocitrate <=> 2-Oxoadipate. Homoisocitrate + NAD+ <=> 2-Oxoadipate + CO2 + NADH + H+ (R01934, EC 1.1.1.87). Catalysed by homoisocitrate dehydrogenase: CTRG_00945.
- Oxaloacetate + Acetyl-CoA <=> Citrate. Citrate + CoA <=> Acetyl-CoA + H2O + Oxaloacetate (R00351, EC 2.3.3.1). Catalysed by citrate synthase: CTRG_00747.
- Isocitrate <=> Oxalosuccinate. Isocitrate + NADP+ <=> Oxalosuccinate + NADPH + H+ (R01899, EC 1.1.1.42). Catalysed by isocitrate dehydrogenase: CTRG_00909, CTRG_01521.
- Oxalosuccinate <=> 2-Oxoglutarate. Oxalosuccinate <=> 2-Oxoglutarate + CO2 (R00268, EC 1.1.1.42). Catalysed by isocitrate dehydrogenase: CTRG_00909, CTRG_01521.
- 2-Oxoglutarate <=> L-Glutamate. L-Glutamate + NADP+ + H2O <=> 2-Oxoglutarate + Ammonia + NADPH + H+ (R00248, EC 1.4.1.4). Catalysed by glutamate dehydrogenase (NADP+): CTRG_04035.
- 5-Oxopentanoate <=> Glutarate. 5-Oxopentanoate + NAD+ + H2O <=> Glutarate + NADH + H+ (R02401, EC 1.2.1.20). Catalysed by succinate-semialdehyde dehydrogenase / glutarate-semialdehyde dehydrogenase: CTRG_02332, CTRG_04587.
- Glycine <=> L-Serine. 5,10-Methylenetetrahydrofolate + Glycine + H2O <=> Tetrahydrofolate + L-Serine (R00945, EC 2.1.2.1). Catalysed by glycine hydroxymethyltransferase: CTRG_05141, CTRG_05419.
- L-Serine <=> Hydroxypyruvate. L-Serine + Glyoxylate <=> Hydroxypyruvate + Glycine (R00588, EC 2.6.1.45). Catalysed by alanine-glyoxylate transaminase / serine-glyoxylate transaminase / serine-pyruvate transaminase: CTRG_02765.
- Hydroxypyruvate <=> D-Glycerate. D-Glycerate + NAD+ <=> Hydroxypyruvate + NADH + H+ (R01388, EC 1.1.1.26). Catalysed by glyoxylate reductase: CTRG_01808, CTRG_04328, CTRG_04333.
- 2-Phospho-D-glycerate <=> Phosphoenolpyruvate. 2-Phospho-D-glycerate <=> Phosphoenolpyruvate + H2O (R00658, EC 4.2.1.11). Catalysed by enolase 1/2/3: CTRG_03163, CTRG_04184.
- Pyruvate <=> L-Alanine. L-Alanine + 2-Oxoglutarate <=> Pyruvate + L-Glutamate (R00258, EC 2.6.1.2). Catalysed by alanine transaminase: CTRG_02333.
- Acetate <=> Acetyl-CoA. ATP + Acetate + CoA <=> AMP + Diphosphate + Acetyl-CoA (R00235, EC 6.2.1.1). Catalysed by acetyl-CoA synthetase: CTRG_02032, CTRG_04729.
- Formate + Tetrahydrofolate <=> 10-Formyltetrahydrofolate. Tetrahydrofolate + Formate + ATP <=> ADP + Orthophosphate + 10-Formyltetrahydrofolate (R00943, EC 6.3.4.3). Catalysed by methylenetetrahydrofolate dehydrogenase (NADP+) / methenyltetrahydrofolate cyclohydrolase / formyltetrahydrofolate synthetase: CTRG_03112.
- 10-Formyltetrahydrofolate <=> 5,10-Methenyltetrahydrofolate. 5,10-Methenyltetrahydrofolate + H2O <=> 10-Formyltetrahydrofolate + H+ (R01655, EC 3.5.4.9). Catalysed by methylenetetrahydrofolate dehydrogenase (NADP+) / methenyltetrahydrofolate cyclohydrolase / formyltetrahydrofolate synthetase: CTRG_03112.
- 5,10-Methenyltetrahydrofolate <=> 5,10-Methylenetetrahydrofolate. 5,10-Methylenetetrahydrofolate + NADP+ <=> 5,10-Methenyltetrahydrofolate + NADPH (R01220, EC 1.5.1.5). Catalysed by methylenetetrahydrofolate dehydrogenase (NADP+) / methenyltetrahydrofolate cyclohydrolase / formyltetrahydrofolate synthetase: CTRG_03112.
- (2R)-3-Sulfolactate <=> 3-Sulfopyruvate. (2R)-3-Sulfolactate + NAD+ <=> 3-Sulfopyruvate + NADH + H+ (R07136, EC 1.1.1.37). Catalysed by malate dehydrogenase: CTRG_00226, CTRG_01021, CTRG_02024.
- L-Aspartate <=> 4-Phospho-L-aspartate. ATP + L-Aspartate <=> ADP + 4-Phospho-L-aspartate (R00480, EC 2.7.2.4). Catalysed by aspartate kinase: CTRG_03863.
- 4-Phospho-L-aspartate <=> L-Aspartate 4-semialdehyde. L-Aspartate 4-semialdehyde + Orthophosphate + NADP+ <=> 4-Phospho-L-aspartate + NADPH + H+ (R02291, EC 1.2.1.11). Catalysed by aspartate-semialdehyde dehydrogenase: CTRG_01385.
- 3-Oxopropanoate <=> Acetyl-CoA. 3-Oxopropanoate + CoA + NAD+ <=> Acetyl-CoA + CO2 + NADH + H+ (R00705, EC 1.2.1.18, 1.2.1.27). Catalysed by malonate-semialdehyde dehydrogenase (acetylating) / methylmalonate-semialdehyde dehydrogenase: CTRG_03950.
- 3-Oxopropanoate <=> Acetyl-CoA. 3-Oxopropanoate + CoA + NADP+ <=> Acetyl-CoA + CO2 + NADPH + H+ (R00706, EC 1.2.1.18). Catalysed by malonate-semialdehyde dehydrogenase (acetylating) / methylmalonate-semialdehyde dehydrogenase: CTRG_03950.
- Glycerone <=> Glycerone phosphate. ATP + Glycerone <=> ADP + Glycerone phosphate (R01011, EC 2.7.1.29). Catalysed by triose/dihydroxyacetone kinase / FAD-AMP lyase (cyclizing): CTRG_03266.
- D-Fructose 6-phosphate <=> D-Fructose 1,6-bisphosphate. ATP + D-Fructose 6-phosphate <=> ADP + D-Fructose 1,6-bisphosphate (R00756, EC 2.7.1.11). Catalysed by 6-phosphofructokinase 1: CTRG_05115, CTRG_06094.
- Catechol <=> cis,cis-Muconate. Catechol + Oxygen <=> cis,cis-Muconate (R00817, EC 1.13.11.1). Catalysed by catechol 1,2-dioxygenase: CTRG_00171.
- Acetaldehyde <=> Acetate. Acetaldehyde + NAD+ + H2O <=> Acetate + NADH + H+ (R00710, EC 1.2.1.3). Catalysed by aldehyde dehydrogenase (NAD+): CTRG_00532, CTRG_01331, CTRG_01335, CTRG_01342, CTRG_04471, CTRG_05010.
- Glycolate <=> Glyoxylate. Glycolate + NAD+ <=> Glyoxylate + NADH + H+ (R00717, EC 1.1.1.26). Catalysed by glyoxylate reductase: CTRG_01808, CTRG_04328, CTRG_04333.
- 3-Hydroxypropanoate <=> 3-Oxopropanoate. 3-Hydroxypropanoate + NAD+ <=> 3-Oxopropanoate + NADH + H+ (R01608, EC 1.1.1.59). Catalysed by 3-hydroxyisobutyrate/3-hydroxypropionate dehydrogenase: CTRG_05388.
- Succinate <=> Succinyl-CoA. ITP + Succinate + CoA <=> IDP + Orthophosphate + Succinyl-CoA (R00727, EC 6.2.1.4). Catalysed by succinyl-CoA synthetase alpha subunit: CTRG_04465; succinyl-CoA synthetase beta subunit: CTRG_00671.
- (S)-Malate <=> Glyoxylate. (S)-Malate + CoA <=> Acetyl-CoA + H2O + Glyoxylate (R00472, EC 2.3.3.9). Catalysed by malate synthase: CTRG_03389.
- Pyruvate <=> Phosphoenolpyruvate. ATP + Pyruvate <=> ADP + Phosphoenolpyruvate (R00200, EC 2.7.1.40). Catalysed by pyruvate kinase: CTRG_01460.
- Pyruvate <=> Acetyl-CoA. Pyruvate + CoA + NAD+ <=> Acetyl-CoA + CO2 + NADH + H+ (R00209, EC 1.2.1.104). Catalysed by pyruvate dehydrogenase E1 component subunit alpha: CTRG_03732; pyruvate dehydrogenase E1 component subunit beta: CTRG_05738; dihydrolipoyl dehydrogenase: CTRG_03071; pyruvate dehydrogenase E2 component (dihydrolipoyllysine-residue acetyltransferase): CTRG_05084.
- Succinate semialdehyde <=> Succinate. Succinate semialdehyde + NAD+ + H2O <=> Succinate + NADH + H+ (R00713, EC 1.2.1.16). Catalysed by succinate-semialdehyde dehydrogenase / glutarate-semialdehyde dehydrogenase: CTRG_02332, CTRG_04587.
- Succinate semialdehyde <=> Succinate. Succinate semialdehyde + NADP+ + H2O <=> Succinate + NADPH + H+ (R00714, EC 1.2.1.16, 1.2.1.79). Catalysed by succinate-semialdehyde dehydrogenase / glutarate-semialdehyde dehydrogenase: CTRG_02332, CTRG_04587.
- 4-Methylcatechol <=> 3-Methyl-cis,cis-hexadienedioate. 4-Methylcatechol + Oxygen <=> 3-Methyl-cis,cis-hexadienedioate (R05299, EC 1.13.11.1). Catalysed by catechol 1,2-dioxygenase: CTRG_00171.
- L-Glutamate <=> L-Glutamine. 2 L-Glutamate + NAD+ <=> L-Glutamine + 2-Oxoglutarate + NADH + H+ (R00093, EC 1.4.1.14). Catalysed by glutamate synthase (NADH): CTRG_04234.
- L-Glutamate <=> 2-Oxoglutarate. L-Glutamate + NAD+ + H2O <=> 2-Oxoglutarate + Ammonia + NADH + H+ (R00243, EC 1.4.1.2). Catalysed by glutamate dehydrogenase: CTRG_01673.
- 2-Oxoglutarate <=> Succinyl-CoA. 2-Oxoglutarate + CoA + NAD+ <=> Succinyl-CoA + CO2 + NADH + H+ (R08549, EC 1.2.1.105). Catalysed by 2-oxoglutarate dehydrogenase E1 component: CTRG_04027; dihydrolipoyl dehydrogenase: CTRG_03071; 2-oxoglutarate dehydrogenase E2 component (dihydrolipoamide succinyltransferase): CTRG_03072.
- L-Glutamate <=> 4-Aminobutanoate. L-Glutamate <=> 4-Aminobutanoate + CO2 (R00261, EC 4.1.1.15). Catalysed by glutamate decarboxylase: CTRG_02202, CTRG_03472, CTRG_03478.
- 4-Aminobutanoate <=> Succinate semialdehyde. 4-Aminobutanoate + 2-Oxoglutarate <=> Succinate semialdehyde + L-Glutamate (R01648, EC 2.6.1.19). Catalysed by 4-aminobutyrate aminotransferase / (S)-3-amino-2-methylpropionate transaminase: CTRG_01206, CTRG_01571.
- L-Glutamate <=> L-Glutamyl-tRNA(Glu). tRNA(Glu) + L-Glutamate + ATP <=> L-Glutamyl-tRNA(Glu) + Diphosphate + AMP (R05578, EC 6.1.1.17). Catalysed by glutamyl-tRNA synthetase: CTRG_00789, CTRG_05062.
- 5-Aminolevulinate <=> Porphobilinogen. 2 5-Aminolevulinate <=> Porphobilinogen + 2 H2O (R00036, EC 4.2.1.24). Catalysed by porphobilinogen synthase: CTRG_01172.
- Porphobilinogen <=> Hydroxymethylbilane. 4 Porphobilinogen + H2O <=> Hydroxymethylbilane + 4 Ammonia (R00084, EC 2.5.1.61). Catalysed by hydroxymethylbilane synthase: CTRG_02031.
- Hydroxymethylbilane <=> Uroporphyrinogen III. Hydroxymethylbilane <=> Uroporphyrinogen III + H2O (R03165, EC 4.2.1.75). Catalysed by uroporphyrinogen-III synthase: CTRG_02033.
- Uroporphyrinogen III <=> Precorrin 2. 2 S-Adenosyl-L-methionine + Uroporphyrinogen III <=> 2 S-Adenosyl-L-homocysteine + Precorrin 2 (R03194, EC 2.1.1.107). Catalysed by uroporphyrin-III C-methyltransferase: CTRG_01367.
- Precorrin 2 <=> Sirohydrochlorin. Precorrin 2 + NAD+ <=> Sirohydrochlorin + NADH + H+ (R03947, EC 1.3.1.76). Catalysed by precorrin-2 dehydrogenase / sirohydrochlorin ferrochelatase: CTRG_05628.
- Isocitrate <=> Glyoxylate. Isocitrate <=> Succinate + Glyoxylate (R00479, EC 4.1.3.1). Catalysed by isocitrate/methylisocitrate lyase: CTRG_04702.
- Isocitrate <=> 2-Oxoglutarate. Isocitrate + NAD+ <=> 2-Oxoglutarate + CO2 + NADH + H+ (R00709, EC 1.1.1.41). Catalysed by isocitrate dehydrogenase (NAD+): CTRG_01317, CTRG_03395.
- 3-Phospho-D-glycerate <=> 3-Phosphonooxypyruvate. 3-Phospho-D-glycerate + NAD+ <=> 3-Phosphonooxypyruvate + NADH + H+ (R01513, EC 1.1.1.95). Catalysed by D-3-phosphoglycerate dehydrogenase / 2-oxoglutarate reductase: CTRG_03447.
- D-Ribose 5-phosphate <=> 5-Phospho-alpha-D-ribose 1-diphosphate. ATP + D-Ribose 5-phosphate <=> AMP + 5-Phospho-alpha-D-ribose 1-diphosphate (R01049, EC 2.7.6.1). Catalysed by ribose-phosphate pyrophosphokinase: CTRG_00218, CTRG_01399, CTRG_01674, CTRG_05248.
- Hydrogen sulfide + O-Acetyl-L-serine <=> Acetate + L-Cysteine. O-Acetyl-L-serine + Hydrogen sulfide <=> L-Cysteine + Acetate (R00897, EC 2.5.1.47). Catalysed by cysteine synthase: CTRG_02772, CTRG_04980; O-acetylhomoserine/O-acetylserine sulfhydrylase: CTRG_00016.
- L-Serine <=> 5,10-Methylenetetrahydromethanopterin. L-Serine + 5,6,7,8-Tetrahydromethanopterin <=> 5,10-Methylenetetrahydromethanopterin + Glycine + H2O (R09099, EC 2.1.2.1). Catalysed by glycine hydroxymethyltransferase: CTRG_05141, CTRG_05419.
- 2-Phospho-D-glycerate <=> 3-Phospho-D-glycerate (R01518, EC 5.4.2.11). Catalysed by 2,3-bisphosphoglycerate-dependent phosphoglycerate mutase: CTRG_01175, CTRG_04725.
- alpha-D-Glucose 6-phosphate <=> beta-D-Fructose 6-phosphate (R02740, EC 5.3.1.9). Catalysed by glucose-6-phosphate isomerase: CTRG_00601.
- Phenylacetic acid <=> 2-Hydroxyphenylacetate. Phenylacetic acid + [Reduced NADPH---hemoprotein reductase] + Oxygen <=> 2-Hydroxyphenylacetate + [Oxidized NADPH---hemoprotein reductase] + H2O (R05487, EC 1.14.14.54). Catalysed by phenylacetate 2-hydroxylase: CTRG_03930.
- 3-Fumarylpyruvate <=> Fumarate + Pyruvate. 3-Fumarylpyruvate + H2O <=> Fumarate + Pyruvate (R01085, EC 3.7.1.5). Catalysed by acylpyruvate hydrolase: CTRG_03708.
- Phenol <=> Catechol. Phenol + Oxygen + NADPH + H+ <=> Catechol + NADP+ + H2O (R00815, EC 1.14.13.7). Catalysed by phenol 2-monooxygenase (NADPH): CTRG_00423, CTRG_03102.
- Formate <=> CO2. Formate + NAD+ <=> H+ + CO2 + NADH (R00519, EC 1.17.1.9). Catalysed by formate dehydrogenase: CTRG_00534, CTRG_00547, CTRG_02838, CTRG_05318, CTRG_05359.
- S-(Hydroxymethyl)glutathione <=> S-Formylglutathione. S-(Hydroxymethyl)glutathione + NAD+ <=> S-Formylglutathione + NADH + H+ (R06983, EC 1.1.1.284). Catalysed by S-(hydroxymethyl)glutathione dehydrogenase / alcohol dehydrogenase: CTRG_05836.
- S-Formylglutathione <=> Formate. S-Formylglutathione + H2O <=> Formate + Glutathione (R00527, EC 3.1.2.12). Catalysed by S-formylglutathione hydrolase: CTRG_05888.
- 5-Methyltetrahydrofolate <=> 5,10-Methylenetetrahydrofolate. 5-Methyltetrahydrofolate + NADP+ <=> 5,10-Methylenetetrahydrofolate + NADPH + H+ (R01224, EC 1.5.1.53). Catalysed by methylenetetrahydrofolate reductase (NADPH): CTRG_02026, CTRG_02573.
- 3-Cresol <=> 2,3-Dihydroxytoluene. 3-Cresol + Oxygen + NADPH + H+ <=> 2,3-Dihydroxytoluene + NADP+ + H2O (R03566, EC 1.14.13.7). Catalysed by phenol 2-monooxygenase (NADPH): CTRG_00423, CTRG_03102.
- D-Gluconic acid <=> 6-Phospho-D-gluconate. ATP + D-Gluconic acid <=> ADP + 6-Phospho-D-gluconate (R01737, EC 2.7.1.12). Catalysed by gluconokinase: CTRG_01587.
- 2-Dehydro-3-deoxy-D-gluconate <=> (4S)-4,6-Dihydroxy-2,5-dioxohexanoate. 2-Dehydro-3-deoxy-D-gluconate + NAD+ <=> (4S)-4,6-Dihydroxy-2,5-dioxohexanoate + NADH + H+ (R01542, EC 1.1.1.127). Catalysed by 2-dehydro-3-deoxy-D-gluconate 5-dehydrogenase: CTRG_05423.
- Urate <=> 5-Hydroxyisourate. Urate + Oxygen + H2O <=> 5-Hydroxyisourate + Hydrogen peroxide (R02106, EC 1.7.3.3). Catalysed by urate oxidase: CTRG_01093.
- 5-Hydroxyisourate <=> 5-Hydroxy-2-oxo-4-ureido-2,5-dihydro-1H-imidazole-5-carboxylate. 5-Hydroxyisourate + H2O <=> 5-Hydroxy-2-oxo-4-ureido-2,5-dihydro-1H-imidazole-5-carboxylate (R06601, EC 3.5.2.17). Catalysed by 5-hydroxyisourate hydrolase: CTRG_01840.
- (S)-Allantoin <=> Allantoate. (S)-Allantoin + H2O <=> Allantoate (R02425, EC 3.5.2.5). Catalysed by allantoinase: CTRG_06165.
- Allantoate <=> (S)-Ureidoglycolate + Urea. Allantoate + H2O <=> (S)-Ureidoglycolate + Urea (R02422, EC 3.5.3.4). Catalysed by allantoicase: CTRG_01131.
- Urea <=> Cyanamide. Urea <=> Cyanamide + H2O (R00778, EC 4.2.1.69). Catalysed by cyanamide hydratase: CTRG_01237.
- Ammonia <=> L-Glutamine. ATP + L-Glutamate + Ammonia <=> ADP + Orthophosphate + L-Glutamine (R00253, EC 6.3.1.2). Catalysed by glutamine synthetase: CTRG_00556.
- 1,3,7-Trimethyluric acid <=> 3,6,8-Trimethylallantoin. 1,3,7-Trimethyluric acid + Oxygen + 2 H2O <=> 3,6,8-Trimethylallantoin + CO2 + Hydrogen peroxide (R07981, EC 1.7.3.3). Catalysed by urate oxidase: CTRG_01093.
- Acrylic acid <=> Acrylamide. Acrylic acid + Ammonia <=> Acrylamide + H2O (R05551, EC 3.5.1.4). Catalysed by amidase: CTRG_00037, CTRG_03939, CTRG_04984, CTRG_04986.
- Sulfate <=> Adenylyl sulfate. ADP + Sulfate <=> Orthophosphate + Adenylyl sulfate (R00530, EC 2.7.7.5). Catalysed by sulfate adenylyltransferase (ADP) / ATP adenylyltransferase: CTRG_02120.
- 3'-Phosphoadenylyl sulfate <=> Adenylyl sulfate. 3'-Phosphoadenylyl sulfate + H2O <=> Adenylyl sulfate + Orthophosphate (R00508, EC 3.1.3.7). Catalysed by 3'(2'), 5'-bisphosphate nucleotidase: CTRG_02963.
- O-Succinyl-L-homoserine + Hydrogen sulfide <=> L-Homocysteine + Succinate (R01288, EC 2.5.1.48). Catalysed by cystathionine gamma-synthase: CTRG_04348.
- Thiosulfate <=> Sulfite. Thiosulfate + Cyanide ion <=> Sulfite + Thiocyanate (R01931, EC 2.8.1.1). Catalysed by thiosulfate/3-mercaptopyruvate sulfurtransferase: CTRG_02096.
- D-Glucose 1-phosphate <=> UDP-glucose. UTP + D-Glucose 1-phosphate <=> Diphosphate + UDP-glucose (R00289, EC 2.7.7.9). Catalysed by UTP--glucose-1-phosphate uridylyltransferase: CTRG_00517.
- O-Phospho-L-serine <=> L-Serine. O-Phospho-L-serine + H2O <=> L-Serine + Orthophosphate (R00582, EC 3.1.3.3). Catalysed by phosphoserine phosphatase: CTRG_01337.
- Ethanol <=> Acetaldehyde. Ethanol + NADP+ <=> Acetaldehyde + NADPH + H+ (R00746, EC 1.1.1.2). Catalysed by alcohol dehydrogenase (NADP+): CTRG_02797.
- Ethanol <=> Acetaldehyde. Ethanol + NAD+ <=> Acetaldehyde + NADH + H+ (R00754, EC 1.1.1.1). Catalysed by S-(hydroxymethyl)glutathione dehydrogenase / alcohol dehydrogenase: CTRG_05836; alcohol dehydrogenase, propanol-preferring: CTRG_00882, CTRG_01595, CTRG_05127, CTRG_05197, CTRG_05482, CTRG_06113.
- D-Fructose 1-phosphate <=> Glycerone phosphate. D-Fructose 1-phosphate <=> Glycerone phosphate + D-Glyceraldehyde (R02568, EC 4.1.2.13). Catalysed by fructose-bisphosphate aldolase, class II: CTRG_00211.
- alpha-D-Glucose <=> beta-D-Glucose (R01602, EC 5.1.3.3). Catalysed by aldose 1-epimerase: CTRG_04618.
- beta-D-Glucose <=> beta-D-Glucose 6-phosphate. ATP + beta-D-Glucose <=> ADP + beta-D-Glucose 6-phosphate (R01600, EC 2.7.1.1). Catalysed by hexokinase: CTRG_00414, CTRG_03132, CTRG_03726.
- alpha-D-Glucose <=> alpha-D-Glucose 6-phosphate. ATP + alpha-D-Glucose <=> ADP + alpha-D-Glucose 6-phosphate (R01786, EC 2.7.1.1). Catalysed by hexokinase: CTRG_00414, CTRG_03132, CTRG_03726.
- D-Glucose 1-phosphate <=> alpha-D-Glucose 6-phosphate (R00959, EC 5.4.2.2). Catalysed by phosphoglucomutase: CTRG_00819, CTRG_05613.
- Pyridoxamine <=> Pyridoxal. Pyridoxamine + H2O + Oxygen <=> Pyridoxal + Ammonia + Hydrogen peroxide (R01710, EC 1.4.3.5). Catalysed by pyridoxamine 5'-phosphate oxidase: CTRG_00420, CTRG_05210.
- Pyridoxine <=> Pyridoxal. Pyridoxine + Oxygen <=> Pyridoxal + Hydrogen peroxide (R01711, EC 1.4.3.5). Catalysed by pyridoxamine 5'-phosphate oxidase: CTRG_00420, CTRG_05210.
- L-Homoserine <=> O-Phospho-L-homoserine. ATP + L-Homoserine <=> ADP + O-Phospho-L-homoserine (R01771, EC 2.7.1.39). Catalysed by homoserine kinase: CTRG_05282.
- O-Phospho-L-homoserine <=> L-Threonine. O-Phospho-L-homoserine + H2O <=> L-Threonine + Orthophosphate (R01466, EC 4.2.3.1). Catalysed by threonine synthase: CTRG_05518.
- L-Threonine <=> Glycine. L-Threonine <=> Glycine + Acetaldehyde (R00751, EC 4.1.2.48). Catalysed by threonine aldolase: CTRG_00533, CTRG_03299, CTRG_03338.
- L-Homoserine <=> L-Aspartate 4-semialdehyde. L-Homoserine + NAD+ <=> L-Aspartate 4-semialdehyde + NADH + H+ (R01773, EC 1.1.1.3). Catalysed by homoserine dehydrogenase: CTRG_04629.
- L-Homoserine <=> L-Aspartate 4-semialdehyde. L-Homoserine + NADP+ <=> L-Aspartate 4-semialdehyde + NADPH + H+ (R01775, EC 1.1.1.3). Catalysed by homoserine dehydrogenase: CTRG_04629.
- L-Homoserine <=> O-Succinyl-L-homoserine. Succinyl-CoA + L-Homoserine <=> CoA + O-Succinyl-L-homoserine (R01777, EC 2.3.1.46). Catalysed by homoserine O-acetyltransferase/O-succinyltransferase: CTRG_00901.
- 6-Hydroxyhexanoic acid <=> Adipate semialdehyde. 6-Hydroxyhexanoic acid + NADP+ <=> Adipate semialdehyde + NADPH + H+ (R05231, EC 1.1.1.2). Catalysed by alcohol dehydrogenase (NADP+): CTRG_02797.
- Chloroacetaldehyde <=> Chloroacetic acid. Chloroacetaldehyde + NAD+ + H2O <=> Chloroacetic acid + NADH + H+ (R05286, EC 1.2.1.3). Catalysed by aldehyde dehydrogenase (NAD+): CTRG_00532, CTRG_01331, CTRG_01335, CTRG_01342, CTRG_04471, CTRG_05010.
- trans-3-Chloro-2-propene-1-ol <=> trans-3-Chloroallyl aldehyde. trans-3-Chloro-2-propene-1-ol + NAD+ <=> trans-3-Chloroallyl aldehyde + NADH + H+ (R05233, EC 1.1.1.1). Catalysed by S-(hydroxymethyl)glutathione dehydrogenase / alcohol dehydrogenase: CTRG_05836; alcohol dehydrogenase, propanol-preferring: CTRG_00882, CTRG_01595, CTRG_05127, CTRG_05197, CTRG_05482, CTRG_06113.
- trans-3-Chloroallyl aldehyde <=> trans-3-Chloroacrylic acid. trans-3-Chloroallyl aldehyde + H2O <=> trans-3-Chloroacrylic acid + 2 H+ (R05237, EC 1.2.1.3). Catalysed by aldehyde dehydrogenase (NAD+): CTRG_00532, CTRG_01331, CTRG_01335, CTRG_01342, CTRG_04471, CTRG_05010.
- cis-3-Chloro-2-propene-1-ol <=> cis-3-Chloroallyl aldehyde. cis-3-Chloro-2-propene-1-ol + NAD+ <=> cis-3-Chloroallyl aldehyde + NADH + H+ (R05234, EC 1.1.1.1). Catalysed by S-(hydroxymethyl)glutathione dehydrogenase / alcohol dehydrogenase: CTRG_05836; alcohol dehydrogenase, propanol-preferring: CTRG_00882, CTRG_01595, CTRG_05127, CTRG_05197, CTRG_05482, CTRG_06113.
- cis-3-Chloroallyl aldehyde <=> cis-3-Chloroacrylic acid. cis-3-Chloroallyl aldehyde + H2O <=> cis-3-Chloroacrylic acid + 2 H+ (R05238, EC 1.2.1.3). Catalysed by aldehyde dehydrogenase (NAD+): CTRG_00532, CTRG_01331, CTRG_01335, CTRG_01342, CTRG_04471, CTRG_05010.
- 4-Chlorocatechol <=> 3-Chloro-cis,cis-muconate. 4-Chlorocatechol + Oxygen <=> 3-Chloro-cis,cis-muconate (R04258, EC 1.13.11.1). Catalysed by catechol 1,2-dioxygenase: CTRG_00171.
- Urea-1-carboxylate <=> CO2. Urea-1-carboxylate + H2O <=> 2 CO2 + 2 Ammonia (R00005, EC 3.5.1.54). Catalysed by urea carboxylase / allophanate hydrolase: CTRG_04692.
- 1-Hydroxymethylnaphthalene <=> 1-Naphthaldehyde. 1-Hydroxymethylnaphthalene + NAD+ <=> 1-Naphthaldehyde + NADH + H+ (R06917, EC 1.1.1.1). Catalysed by S-(hydroxymethyl)glutathione dehydrogenase / alcohol dehydrogenase: CTRG_05836; alcohol dehydrogenase, propanol-preferring: CTRG_00882, CTRG_01595, CTRG_05127, CTRG_05197, CTRG_05482, CTRG_06113.
- (2-Naphthyl)methanol <=> 2-Naphthaldehyde. (2-Naphthyl)methanol + NAD+ <=> 2-Naphthaldehyde + NADH + H+ (R06927, EC 1.1.1.1). Catalysed by S-(hydroxymethyl)glutathione dehydrogenase / alcohol dehydrogenase: CTRG_05836; alcohol dehydrogenase, propanol-preferring: CTRG_00882, CTRG_01595, CTRG_05127, CTRG_05197, CTRG_05482, CTRG_06113.
- 2-Phenylacetamide <=> Phenylacetic acid. 2-Phenylacetamide + H2O <=> Phenylacetic acid + Ammonia (R02540, EC 3.5.1.4). Catalysed by amidase: CTRG_00037, CTRG_03939, CTRG_04984, CTRG_04986.
- Benzamide <=> Benzoate. Benzamide + H2O <=> Benzoate + Ammonia (R05590, EC 3.5.1.4). Catalysed by amidase: CTRG_00037, CTRG_03939, CTRG_04984, CTRG_04986.
- 3-Fluorocatechol <=> 2-Fluoro-cis,cis-muconate. 3-Fluorocatechol + Oxygen <=> 2-Fluoro-cis,cis-muconate (R08114, EC 1.13.11.1). Catalysed by catechol 1,2-dioxygenase: CTRG_00171.
- 4-Fluorocatechol <=> 3-Fluoro-cis,cis-muconate. 4-Fluorocatechol + Oxygen <=> 3-Fluoro-cis,cis-muconate (R08115, EC 1.13.11.1). Catalysed by catechol 1,2-dioxygenase: CTRG_00171.
- Tetrachlorocatechol <=> Tetrachloro-cis,cis-muconate. Tetrachlorocatechol + Oxygen <=> Tetrachloro-cis,cis-muconate (R09134, EC 1.13.11.1). Catalysed by catechol 1,2-dioxygenase: CTRG_00171.
- (R)-Lactate <=> Methylglyoxal. (R)-Lactate <=> Methylglyoxal + H2O (R09796, EC 4.2.1.130). Catalysed by D-lactate dehydratase: CTRG_02436, CTRG_02543.

Modules complete in this genome:
- Pentose phosphate pathway (Pentose phosphate cycle) (M00004)
- Pentose phosphate pathway, oxidative phase, glucose-6P => ribulose-5P (M00006)
- Pentose phosphate pathway, non-oxidative phase, fructose-6P => ribose-5P (M00007)
- Assimilatory sulfate reduction, sulfate => H2S (M00176)
